One subsystem of AGORA2 Escherichia coli 2720900, a genome-scale metabolic model of Escherichia coli 2720900, version 2.01: 4 reactions and 2 genes.

1. Coniferyl aldehyde:NADP oxidoreductase
   Coniferaldehyde + H2O + NADP+ <-> Ferulate + 2 H+ + NADPH  (cytosol)
   Genes: WP_000173200.1 or EC2720900_RS17880

2. Coniferyl aldehyde:NAD oxidoreductase
   Coniferaldehyde + H2O + NAD+ <-> Ferulate + 2 H+ + NADH  (cytosol)
   Genes: EC2720900_RS17880 or WP_000173200.1

3. sinapoyl aldehyde:NADP oxidoreductase
   H2O + NADP+ + Sinapaldehyde <-> 2 H+ + NADPH + Sinapate  (cytosol)
   Genes: WP_000173200.1 or EC2720900_RS17880

4. sinapoyl aldehyde:NAD oxidoreductase
   H2O + NAD+ + Sinapaldehyde <-> 2 H+ + NADH + Sinapate  (cytosol)
   Genes: WP_000173200.1 or EC2720900_RS17880

Genes: WP_000173200.1, EC2720900_RS17880

Subsystem: Phenylpropanoid biosynthesis